Phenylalanine, tyrosine and tryptophan biosynthesis in Francisella tularensis subsp. holarctica (strain FTNF002-00 / FTA)
Subsystem of Path2Models BMID000000141737, a genome-scale metabolic model of Francisella tularensis subsp. holarctica (strain FTNF002-00 / FTA). It holds 27 reactions and 20 genes.
The model assigns no subsystems; reactions are grouped by the KEGG pathway of their KEGG reaction, so a group may be only a fragment of its pathway. Arrows are two-way because the pipeline did not curate directions.

- H2O + D-glyceraldehyde 3-phosphate + L-tryptophan zwitterion <-> L-serine + (1S,2R)-1-C-(indol-3-yl)glycerol 3-phosphate(2-) in the intracellular. L-serine hydro-lyase [adding 1-C-(indol-3-yl)glycerol 3-phosphate; L-tryptophan and glyceraldehyde-3-phosphate-forming] (EC 4.2.1.20), encoded by FTA_0106 or FTA_0107.
- indole + D-glyceraldehyde 3-phosphate <-> (1S,2R)-1-C-(indol-3-yl)glycerol 3-phosphate(2-) in the intracellular. (1S,2R)-1-C-(indol-3-yl)glycerol 3-phosphate D-glyceraldehyde-3-phosphate-lyase (EC 4.1.2.8, 4.2.1.20), encoded by FTA_0106.
- H(+) + 1-(2-carboxylatophenylamino)-1-deoxy-D-ribulose 5-phosphate(3-) <-> CO(2) + H2O + (1S,2R)-1-C-(indol-3-yl)glycerol 3-phosphate(2-) in the intracellular. 1-(2-Carboxyphenylamino)-1-deoxy-D-ribulose-5-phosphate carboxy-lyase(cyclizing) (EC 4.1.1.48), encoded by FTA_2071.
- H(+) + prephenate <-> CO(2) + H2O + keto-phenylpyruvate in the intracellular. prephenate hydro-lyase (decarboxylating; phenylpyruvate-forming) (EC 1.3.1.12, 4.2.1.51, 4.2.1.91), encoded by FTA_0202 or FTA_1411.
- H(+) + L-arogenate(1-) <-> CO(2) + H2O + L-phenylalanine in the intracellular. L-arogenate hydro-lyase (decarboxylating; L-phenylalanine-forming) (EC 4.2.1.51, 4.2.1.91), encoded by FTA_0202 or FTA_1411.
- 2-oxoglutarate + L-phenylalanine <-> keto-phenylpyruvate + L-glutamate in the intracellular. L-Phenylalanine:2-oxoglutarate aminotransferase (EC 2.6.1.1, 2.6.1.24, 2.6.1.42, 2.6.1.5, 2.6.1.57, 2.6.1.58, 2.6.1.60, 2.6.1.7, 2.6.1.9), encoded by FTA_0410 or FTA_0834.
- 2-oxoglutarate + L-tyrosine zwitterion <-> 3-(4-hydroxyphenyl)pyruvate + L-glutamate in the intracellular. L-tyrosine:2-oxoglutarate aminotransferase (EC 2.6.1.1, 2.6.1.5, 2.6.1.57, 2.6.1.9), encoded by FTA_0410 or FTA_0834.
- H(+) + H2O + dioxygen + L-tyrosine zwitterion <-> H(+) + NH4(+) + 3-(4-hydroxyphenyl)pyruvate + hydrogen peroxide in the intracellular. L-Tyrosine:oxygen oxidoreductase (deaminating) (EC 1.4.3.2), encoded by FTA_0410 or FTA_0834.
- pyruvate + L-tyrosine zwitterion <-> 3-(4-hydroxyphenyl)pyruvate + L-alanine zwitterion in the intracellular. L-tyrosine:pyruvate aminotransferase (EC 2.6.1.58), encoded by FTA_0410 or FTA_0834.
- pyruvate + L-phenylalanine <-> keto-phenylpyruvate + L-alanine zwitterion in the intracellular. L-phenylalanine:pyruvate aminotransferase (EC 2.6.1.58), encoded by FTA_0410 or FTA_0834.
- H2O + NAD(+) + L-phenylalanine <-> H(+) + NADH(2-) + NH4(+) + keto-phenylpyruvate in the intracellular. L-phenylalanine:NAD+ oxidoreductase (deaminating) (EC 1.4.1.20, 1.4.1.9), encoded by FTA_0410 or FTA_0834.
- H(+) + NADH(2-) + 3-Dehydroshikimate <-> shikimate + NAD(+) in the intracellular. shikimate:NAD+ 3-oxidoreductase (EC 1.1.1.-, 1.1.1.25, 1.1.1.282), encoded by FTA_0189 or FTA_0507.
- H(+) + 3-phosphoshikimate + ADP <-> ATP + shikimate in the intracellular. ATP:shikimate 3-phosphotransferase (EC 2.7.1.71), encoded by FTA_0846.
- H(+) + NADPH + 3-Dehydroshikimate <-> NADP(+) + shikimate in the intracellular. Shikimate:NADP+ 3-oxidoreductase (EC 1.1.1.25, 1.1.1.282), encoded by FTA_0189 or FTA_0507.
- 3-Dehydroshikimate + pyrroloquinoline quinol(3-) <-> pyrroloquinoline quinone + shikimate in the intracellular. Shikimate:pyrroloquinoline-quinone 3-oxidoreductase (EC 1.1.5.8, 1.1.99.25), encoded by FTA_0189 or FTA_0507.
- H(+) + anthranilate + H2O + pyruvate <-> NH4(+) + chorismate(2-) in the intracellular. chorismate pyruvate-lyase (amino-accepting; anthranilate-forming) (EC 4.1.3.27), encoded by FTA_1334 or FTA_2079 or FTA_2080.
- chorismate(2-) + phosphate <-> 5-O-(1-carboxylatovinyl)-3-phosphonatoshikimate in the intracellular. 5-O-(1-Carboxyvinyl)-3-phosphoshikimate phosphate-lyase (chorismate-forming) (EC 4.2.3.5), encoded by FTA_0400.
- 3-phosphoshikimate + phosphoenolpyruvate <-> 5-O-(1-carboxylatovinyl)-3-phosphonatoshikimate + phosphate in the intracellular. Phosphoenolpyruvate:3-phosphoshikimate 5-O-(1-carboxyvinyl)-transferase (EC 2.5.1.19), encoded by FTA_0904.
- H(+) + anthranilate + pyruvate + L-glutamate <-> chorismate(2-) + L-glutamine zwitterion in the intracellular. Chorismate pyruvate-lyase (amino-accepting) (EC 4.1.3.27), encoded by FTA_1334 or FTA_2079 or FTA_2080.
- chorismate(2-) <-> prephenate in the intracellular. Chorismate pyruvatemutase (EC 5.4.99.5), encoded by FTA_0349.
- H2O + dioxygen + L-phenylalanine <-> NH4(+) + keto-phenylpyruvate + hydrogen peroxide in the intracellular. L-Phenylalanine:oxygen oxidoreductase (deaminating) (EC 1.4.3.2), encoded by FTA_0410 or FTA_0834.
- H2O + L-tryptophan zwitterion <-> indole + L-serine in the intracellular. L-serine hydro-lyase (adding indole; L-tryptophan-forming) (EC 4.2.1.122, 4.2.1.20), encoded by FTA_0107 or FTA_0106.
- H2O + D-erythrose 4-phosphate(2-) + phosphoenolpyruvate <-> 7-phospho-2-dehydro-3-deoxy-D-arabino-heptonate + phosphate in the intracellular. Phosphoenolpyruvate:D-erythrose-4-phosphate C-(1-carboxyvinyl)transferase (phosphate hydrolysing, 2-carboxy-2-oxoethyl-forming) (EC 2.5.1.54, 4.1.2.15), encoded by FTA_1312.
- (-)-3-dehydroquinate + phosphate <-> 7-phospho-2-dehydro-3-deoxy-D-arabino-heptonate in the intracellular. 2-Dehydro-3-deoxy-D-arabino-heptonate 7-phosphate phosphate-lyase (cyclyzing) (EC 4.2.3.4, 4.6.1.3), encoded by FTA_0847.
- anthranilate + 5-phosphoribosyl diphosphate <-> diphosphate(3-) + N-(5-phosphonato-beta-D-ribosyl)anthranilate in the intracellular. N-(5-Phospho-D-ribosyl)anthranilate:pyrophosphate phosphoribosyl-transferase (EC 2.4.2.18), encoded by FTA_2078.
- N-(5-phosphonato-beta-D-ribosyl)anthranilate <-> 1-(2-carboxylatophenylamino)-1-deoxy-D-ribulose 5-phosphate(3-) in the intracellular. N-(5-Phospho-beta-D-ribosyl)anthranilate ketol-isomerase (EC 5.3.1.24), encoded by FTA_2071.
- H2O + 3-Dehydroshikimate <-> (-)-3-dehydroquinate in the intracellular. 3-Dehydroquinate hydro-lyase (EC 4.2.1.10), encoded by FTA_1679.